A KEGG organism pathway
Organism: Helicobacter pylori F32 (Prokaryotes > Bacteria > Campylobacterota > Helicobacter)
Derived from the reference map by orthology, which does not show that the pathway is active here.

Reactions
D-Glucose 1-phosphate => UDP-glucose. UTP + D-Glucose 1-phosphate <=> Diphosphate + UDP-glucose (R00289, EC 2.7.7.9). Catalysed by UTP--glucose-1-phosphate uridylyltransferase: galU (HPF32_0673).
D-Ribulose 5-phosphate <=> D-Xylulose 5-phosphate (R01529, EC 5.1.3.1). Catalysed by ribulose-phosphate 3-epimerase: rpe (HPF32_1437).
D-Ribulose 1-phosphate <=> Glycerone phosphate + Glycolaldehyde (R12696, EC 4.1.2.17). Catalysed by L-fuculose-phosphate aldolase: HPF32_0123.

The pathway described above: Pentose and glucuronate interconversions - Helicobacter pylori F32
KEGG pathway heq00040
Class: Metabolism > Carbohydrate metabolism
